One subsystem of Recon205_20150128 (opencobra/cobratoolbox), a genome-scale metabolic model of Homo sapiens: 2071 reactions and 271 genes (part 15 of 15).

1939. ADPribose transport
   ADPribose [extracellular space] → ADPribose [cytosol]
   Genes: CD38
   Evidence: PMID 8394137

1940. reversible transport of adprib for uptake and release into organs
   ADPribose [cytosol] ⇌ ADPribose [extracellular space]
   Evidence: PMID 24870542
   Note: curation of Harvey. Addition of new rxns to Recon for enabling accurate whole-body physiology. Genes/proteins for the metabolic reactions occurance in the respective organ come from Human proteome data by Kim et al. Corresponding metabolites needed to be mentioned with transport reactions.

1941. fatty acid transport via diffusion
   adrenic acid [extracellular space] ⇌ adrenic acid [cytosol]
   Evidence: PMID 11788354, 12864740

1942. fatty acid electroneutral transport
   Sodium [cytosol] + adrenic acid [cytosol] ⇌ Sodium [extracellular space] + adrenic acid [extracellular space]
   Genes: (SLC27A5) or (SLC27A2)
   Evidence: PMID 10479480, 12856180, 15522816
   Note: electroneutral transport NJ

1943. fatty acid transport via diffusion
   arachidate [extracellular space] ⇌ arachidate [cytosol]
   Evidence: PMID 11788354, 12864740

1944. fatty acid electroneutral transport
   Sodium [cytosol] + arachidate [cytosol] ⇌ Sodium [extracellular space] + arachidate [extracellular space]
   Genes: SLC27A5
   Evidence: PMID 10479480, 12856180, 15522816
   Note: electroneutral transport NJ

1945. Uptake of arachidate by the enterocytes
   ATP [cytosol] + Coenzyme A [cytosol] + arachidate [extracellular space] → AMP [cytosol] + Diphosphate [cytosol] + arachidyl coenzyme A [cytosol]
   Evidence: PMID 10518211, 20086080, 12856180

1946. Biotin reversible transport via proton symport
   proton [extracellular space] + Biotin [extracellular space] ⇌ proton [cytosol] + Biotin [cytosol]
   Genes: SLC16A1
   Evidence: PMID 10510291, 12739169, 7835905, 8476015, 9508842, 9649795, 9824713

1947. release of biotin across the basolatral membrane
   Biotin [cytosol] → Biotin [extracellular space]
   Evidence: PMID 1953660, 21749321, 10064315
   Note: biotin release from the enterocytes along the baso-lateral membrane is carrier protein mediated, Na+ independant and eletroneutral (exact protein involved needs to be further investigated). However pantothenic acid seems to compete with biotin for uptake. also in the presence of pantothenate, more amount of biotin exits enterocytes (PMID: 10064315).

1948. Biotin transport via sodium symport
   Water [cytosol] + ATP [cytosol] + Sodium [extracellular space] + Biotin [extracellular space] → ADP [cytosol] + proton [cytosol] + hydrogenphosphate [cytosol] + Sodium [cytosol] + Biotin [cytosol]
   Genes: SLC5A6
   Evidence: PMID 10329687, 10334869, 12646417, 15561972, 9516450
   Note: _01-25-05 based on Wang et al., 1999, JBC, 274(21), 14875-14888. IT 03-07-05:replaced IT: now based on  Balamurugan et al, 2005, Am J Physiol Renal Physiol, 288, F823-831,2005

1949. Biotin uptake (antiport)
   proton [cytosol] + Biotin [extracellular space] → proton [extracellular space] + Biotin [cytosol]
   Genes: SLC19A3
   Evidence: PMID 14770311, 15623830

1950. Biotin transport via sodium symport
   Water [cytosol] + ATP [cytosol] + 2 Sodium [extracellular space] + Biotin [extracellular space] → ADP [cytosol] + proton [cytosol] + hydrogenphosphate [cytosol] + 2 Sodium [cytosol] + Biotin [cytosol]
   Genes: SLC5A6

1951. Creatine transport (sodium symport) (2:1)
   2 Sodium [extracellular space] + creatine [extracellular space] ⇌ 2 Sodium [cytosol] + creatine [cytosol]
   Genes: (SLC6A8) or (SLC6A10P)
   Evidence: PMID 12719981

1952. Neurotransmitter:Sodium Symporter (NSS) TCDB:2.A.22.3.4
   creatine [cytosol] ⇌ creatine [extracellular space]
   Genes: SLC6A8
   Evidence: PMID 11165387, 12110547, 12145274, 15918910, 3896131, 9386672

1953. fatty acid transport via diffusion
   cervonic acid, C22:6 n-3 [extracellular space] ⇌ cervonic acid, C22:6 n-3 [cytosol]
   Evidence: PMID 11788354, 12864740

1954. fatty acid electroneutral transport
   Sodium [cytosol] + cervonic acid, C22:6 n-3 [cytosol] ⇌ Sodium [extracellular space] + cervonic acid, C22:6 n-3 [extracellular space]
   Genes: (SLC27A5) or (SLC27A2)
   Evidence: PMID 10479480, 12856180, 15522816
   Note: electroneutral transport NJ

1955. bile acid intracellular transport
   glycochenodeoxycholate [extracellular space] ⇌ glycochenodeoxycholate [cytosol]
   Note: unknown mechanism, however bile acids need to be secreted out of the cell NJ

1956. ATP-binding Cassette (ABC) TCDB:3.A.1.201.2
   Water [cytosol] + ATP [cytosol] + glycochenodeoxycholate [cytosol] → ADP [cytosol] + proton [cytosol] + hydrogenphosphate [cytosol] + glycochenodeoxycholate [extracellular space]
   Genes: ABCB11
   Evidence: PMID 14716480, 15209530, 15297262, 1599411, 17416343, 9068608

1957. Active transport
   glycochenodeoxycholate [extracellular space] + Lepidimoide [extracellular space] → glycochenodeoxycholate [cytosol] + Lepidimoide [cytosol]
   Evidence: PMID 14716480, 15209530, 15297262, 1599411, 17416343, 9068608 Closed in the default model.

1958. Glycoside-Pentoside-Hexuronide (GPH):Cation Symporter TCDB:2.A.28.1.1
   2 Sodium [extracellular space] + glycochenodeoxycholate [extracellular space] → 2 Sodium [cytosol] + glycochenodeoxycholate [cytosol]
   Genes: SLC10A1
   Evidence: PMID 11076396, 11819755, 17404808, 6384004

1959. fatty acid transport via diffusion
   dihomo-gamma-linolenic acid (n-6) [extracellular space] ⇌ dihomo-gamma-linolenic acid (n-6) [cytosol]
   Genes: SLC27A5
   Evidence: PMID 11788354, 12864740

1960. ATP-binding Cassette (ABC) TCDB:3.A.1.211.1
   Water [cytosol] + ATP [cytosol] + dihomo-gamma-linolenic acid (n-6) [cytosol] → ADP [cytosol] + proton [cytosol] + hydrogenphosphate [cytosol] + dihomo-gamma-linolenic acid (n-6) [extracellular space]
   Genes: ABCA1
   Evidence: PMID 16858612

1961. fatty acid transport via diffusion
   elaidate [extracellular space] ⇌ elaidate [cytosol]
   Genes: SLC27A2
   Evidence: PMID 11788354, 12864740

1962. ATP-binding Cassette (ABC) TCDB:3.A.1.211.1
   Water [cytosol] + ATP [cytosol] + elaidate [cytosol] → ADP [cytosol] + proton [cytosol] + hydrogenphosphate [cytosol] + elaidate [extracellular space]
   Genes: ABCA1
   Evidence: PMID 16858612

1963. fatty acid electroneutral transport
   Sodium [cytosol] + Hexadecanoate (n-C16:0) [cytosol] ⇌ Sodium [extracellular space] + Hexadecanoate (n-C16:0) [extracellular space]
   Genes: (SLC27A1) or (SLC27A4) or (SLC27A1) or (SLC27A3)
   Evidence: PMID 12856180, 15522816, 9878842
   Note: electroneutral transport NJ

1964. fatty acid transport via diffusion
   Hexadecanoate (n-C16:0) [extracellular space] ⇌ Hexadecanoate (n-C16:0) [cytosol]
   Genes: SLC27A5
   Evidence: PMID 11788354, 12864740

1965. ATP-binding Cassette (ABC) TCDB:3.A.1.211.1
   Water [cytosol] + ATP [cytosol] + Hexadecanoate (n-C16:0) [cytosol] → ADP [cytosol] + proton [cytosol] + hydrogenphosphate [cytosol] + Hexadecanoate (n-C16:0) [extracellular space]
   Genes: ABCA1
   Evidence: PMID 16858612

1966. uptake of Hexadecanoate by the enterocytes, EC 6.2.1.3
   ATP [cytosol] + Coenzyme A [cytosol] + Hexadecanoate (n-C16:0) [extracellular space] → AMP [cytosol] + Diphosphate [cytosol] + Palmitoyl-CoA (n-C16:0CoA) [cytosol]
   Genes: SLC27A4
   Evidence: PMID 10518211, 20086080, 12856180
   Note: major intestinal fatty acid transport protein, may also act in co-ordination with acyl co-A synthetase. The transport is ATP driven, further the transporter itself has fatty acid activating enzymic properties (PMID: 12856180).

1967. hydrolysis of Hexadecenoyl-CoA (n-C16:1CoA) to hexadecanoate, EC 3.1.2.2
   Water + Palmitoyl-CoA (n-C16:0CoA) → proton + Coenzyme A + Hexadecanoate (n-C16:0)  (cytosol)
   Note: hydrolysis of acylCoA to release the free fatty acids. One proton added to product side for mass and element balancing.

1968. fatty acid electroneutral transport
   Sodium [cytosol] + octadecenoate (n-C18:1) [cytosol] ⇌ Sodium [extracellular space] + octadecenoate (n-C18:1) [extracellular space]
   Genes: (SLC27A1) or (SLC27A1)
   Evidence: PMID 12856180, 15522816
   Note: electroneutral transport NJ

1969. fatty acid transport via diffusion
   octadecenoate (n-C18:1) [extracellular space] ⇌ octadecenoate (n-C18:1) [cytosol]
   Genes: SLC27A5
   Evidence: PMID 11788354, 12864740

1970. ATP-binding Cassette (ABC) TCDB:3.A.1.211.1
   Water [cytosol] + ATP [cytosol] + octadecenoate (n-C18:1) [cytosol] → ADP [cytosol] + proton [cytosol] + hydrogenphosphate [cytosol] + octadecenoate (n-C18:1) [extracellular space]
   Genes: ABCA1
   Evidence: PMID 16858612

1971. uptake of octadecenoate by the enterocytes
   ATP [cytosol] + Coenzyme A [cytosol] + octadecenoate (n-C18:1) [extracellular space] → AMP [cytosol] + Diphosphate [cytosol] + Octadecenoyl-CoA (n-C18:1CoA) [cytosol]
   Genes: SLC27A4
   Evidence: PMID 10518211, 20086080, 12856180
   Note: major intestinal fatty acid transport protein, may also act in co-ordination with acyl co-A synthetase. The transport is ATP driven, further the transporter itself has fatty acid activating enzymic properties (PMID: 12856180).

1972. fatty acid electroneutral transport
   Sodium [cytosol] + octadecanoate (n-C18:0) [cytosol] ⇌ Sodium [extracellular space] + octadecanoate (n-C18:0) [extracellular space]
   Genes: (SLC27A1) or (SLC27A1)
   Evidence: PMID 12856180, 15522816
   Note: electroneutral transport NJ

1973. fatty acid transport via diffusion
   octadecanoate (n-C18:0) [extracellular space] ⇌ octadecanoate (n-C18:0) [cytosol]
   Genes: SLC27A5
   Evidence: PMID 11788354, 12864740

1974. uptake of octadecanoate (n-C18:0) by the enterocytes, EC 6.2.1.3
   ATP [cytosol] + Coenzyme A [cytosol] + octadecanoate (n-C18:0) [extracellular space] → AMP [cytosol] + Diphosphate [cytosol] + Stearoyl-CoA (n-C18:0CoA) [cytosol]
   Evidence: PMID 10518211, 20086080, 12856180

1975. fatty acid electroneutral transport
   Sodium [cytosol] + lignocerate [cytosol] ⇌ Sodium [extracellular space] + lignocerate [extracellular space]
   Genes: (SLC27A5) or (SLC27A2)
   Evidence: PMID 10479480, 12856180, 15522816
   Note: electroneutral transport NJ

1976. fatty acid transport via diffusion
   lignocerate [extracellular space] ⇌ lignocerate [cytosol]
   Genes: SLC27A2
   Evidence: PMID 11788354, 12864740

1977. ATP-binding Cassette (ABC) TCDB:3.A.1.211.1
   Water [cytosol] + ATP [cytosol] + lignocerate [cytosol] → ADP [cytosol] + proton [cytosol] + hydrogenphosphate [cytosol] + lignocerate [extracellular space]
   Genes: ABCA1
   Evidence: PMID 16858612

1978. lignocerate transport by FATP
   ATP [cytosol] + Coenzyme A [cytosol] + lignocerate [extracellular space] → AMP [cytosol] + Diphosphate [cytosol] + tetracosanoyl-CoA [cytosol]
   Genes: SLC27A1 or SLC27A2

1979. fatty acid electroneutral transport
   Sodium [cytosol] + nervonate [cytosol] ⇌ Sodium [extracellular space] + nervonate [extracellular space]
   Genes: (SLC27A5) or (SLC27A2)
   Evidence: PMID 10479480, 12856180, 15522816
   Note: electroneutral transport NJ

1980. fatty acid transport via diffusion
   nervonate [extracellular space] ⇌ nervonate [cytosol]
   Evidence: PMID 11788354, 12864740

1981. transport of 15-tetracosenoate, active transport
   Water [cytosol] + ATP [cytosol] + nervonate [cytosol] → ADP [cytosol] + proton [cytosol] + hydrogenphosphate [cytosol] + nervonate [extracellular space]
   Evidence: PMID 23104810, 24653705, 9831619, 5555776
   Note: Energy required for efflux of long chain fatty acids. We surmised that E. coli already possesses the ability to secrete FFA via native drug efflux pumps or other transport machinery and sought to identify the genes responsible in this study such that they could be overexpressed to allow improved production of FFA.

1982. transport of 15-tetracosenoate, diffusion
   nervonate [cytosol] ⇌ nervonate [extracellular space]
   Note: no evidence for such reaction,diffusion is assumed.

1983. glycerol transport via channel
   Glycerol [cytosol] ⇌ Glycerol [extracellular space]
   Evidence: PMID 9405233

1984. difussion of glycerol accross the brush border membrane
   Glycerol [extracellular space] ⇌ Glycerol [cytosol]

1985. water and glycerol transport by AQP
   Water [extracellular space] + Glycerol [extracellular space] ⇌ Water [cytosol] + Glycerol [cytosol]
   Genes: AQP3 or AQP7 or AQP9 or AQP10

1986. fatty acid transport via diffusion
   Hexadecenoate (n-C16:1) [extracellular space] ⇌ Hexadecenoate (n-C16:1) [cytosol]
   Genes: SLC27A2
   Evidence: PMID 11788354, 12864740

1987. ATP-binding Cassette (ABC) TCDB:3.A.1.211.1
   Water [cytosol] + ATP [cytosol] + Hexadecenoate (n-C16:1) [cytosol] → ADP [cytosol] + proton [cytosol] + hydrogenphosphate [cytosol] + Hexadecenoate (n-C16:1) [extracellular space]
   Genes: ABCA1
   Evidence: PMID 16858612

1988. Histamine uniport
   histamium [extracellular space] ⇌ histamium [cytosol]
   Genes: (SLC22A3) or (SLC22A2) or (SLC22A2) or (SLC22A5)
   Evidence: PMID 12883891
   Note: SAB electrogenic, Na indepdendent & rev NJ

1989. Histamine secretion via secretory vesicle (ATP driven)
   Water [cytosol] + ATP [cytosol] + histamium [cytosol] → ADP [cytosol] + proton [cytosol] + hydrogenphosphate [cytosol] + histamium [extracellular space]
   Genes: (SLC18A1) or (SLC18A2)
   Evidence: PMID 12827358, 15383652
   Note: SAB This reaction represents the ATP driven secretion of hista from the cell.  It leaves out the vesicle because that is not a compartment.  ATP:H ratio is assumed as 1:3 for vacuolar ATPase and substrate:h ratio is 1:2.  This gives a 3:2 ratio for substrate:ATP

1990. Linoleic acid (n-C18:2) transport in via diffusion
   linoleate [extracellular space] ⇌ linoleate [cytosol]
   Genes: SLC27A5
   Evidence: PMID 11788354, 12864740

1991. ATP-binding Cassette (ABC) TCDB:3.A.1.211.1
   Water [cytosol] + ATP [cytosol] + linoleate [cytosol] → ADP [cytosol] + proton [cytosol] + hydrogenphosphate [cytosol] + linoleate [extracellular space]
   Genes: ABCA1
   Evidence: PMID 16858612

1992. uptake of linoleic acid by the enterocytes
   ATP [cytosol] + Coenzyme A [cytosol] + linoleate [extracellular space] → AMP [cytosol] + Diphosphate [cytosol] + linoleic coenzyme A [cytosol]
   Genes: SLC27A4
   Evidence: PMID 10518211, 20086080, 12856180
   Note: major intestinal fatty acid transport protein, may also act in co-ordination with acyl co-A synthetase. The transport is ATP driven, further the transporter itself has fatty acid activating enzymic properties (PMID: 12856180).

1993. fatty acid transport via diffusion
   alpha-linolenate [extracellular space] ⇌ alpha-linolenate [cytosol]
   Genes: SLC27A5
   Evidence: PMID 11788354, 12864740

1994. ATP-binding Cassette (ABC) TCDB:3.A.1.211.1
   Water [cytosol] + ATP [cytosol] + alpha-linolenate [cytosol] → ADP [cytosol] + proton [cytosol] + hydrogenphosphate [cytosol] + alpha-linolenate [extracellular space]
   Genes: ABCA1
   Evidence: PMID 16858612

1995. fatty acid transport via diffusion
   gamma-linolenate [extracellular space] ⇌ gamma-linolenate [cytosol]
   Genes: SLC27A5
   Evidence: PMID 11788354, 12864740

1996. ATP-binding Cassette (ABC) TCDB:3.A.1.211.1
   Water [cytosol] + ATP [cytosol] + gamma-linolenate [cytosol] → ADP [cytosol] + proton [cytosol] + hydrogenphosphate [cytosol] + gamma-linolenate [extracellular space]
   Genes: ABCA1
   Evidence: PMID 16858612

1997. metanephrine secretion via secretory vesicle (ATP driven)
   Water [cytosol] + ATP [cytosol] + Metanephrine [cytosol] → ADP [cytosol] + proton [cytosol] + hydrogenphosphate [cytosol] + Metanephrine [extracellular space]
   Note: metanephrine vesicular, ATP dependent transport - no strict evidence for this mode, added by analogy to adrnl vesicular transport reaction (both catechols that must be secreted out of the cell). NJ

1998. reversible transport of mepi for uptake into kidney from blood circulation
   Metanephrine [extracellular space] ⇌ Metanephrine [cytosol]
   Evidence: PMID 24870542
   Note: curation of Harvey. Addition of new rxns to Recon for enabling accurate whole-body physiology. Genes/proteins for the metabolic reactions occurance in the respective organ come from Human proteome data by Kim et al. Corresponding metabolites needed to be mentioned with transport reactions.

1999. Nicotinic acid uptake
   Nicotinate [extracellular space] → Nicotinate [cytosol]

2000. release of nicotinate at the basolateral surface
   Nicotinate [cytosol] → Nicotinate [extracellular space]
   Evidence: PMID 21749321
   Note: diffusion process. Hypothetically created. Nothing much is known about nicain exit from the enterocytes.

2001. Transport of Nicotinate
   proton [extracellular space] + Nicotinate [extracellular space] → proton [cytosol] + Nicotinate [cytosol]
   Genes: SLC22A13
   Evidence: PMID 18411268, 15728713, 21749321
   Note: nicotinate is essential for life expansion, needs to be re-absorbed. Can be either obtainedfrom diet, from tryptophan or breakdown of proteins. Low pH is required for an efficient uptake. The orphan transporter is highly operative in PCT og kidneys. Some authors have also suggested involvement of SLC5A8 in niacin uptake when niacin is administered at high pharmacological doses (PMID: 21749321).

2002. nicotinate transport by SMCT1
   Sodium [extracellular space] + Nicotinate [extracellular space] ⇌ Sodium [cytosol] + Nicotinate [cytosol]
   Genes: SLC5A8

2003. Nicotinamide acid uptake
   Nicotinamide [extracellular space] → Nicotinamide [cytosol]
   Evidence: PMID 12069599, 1463467
   Note: SAB mechanism copied from nac--not certain

2004. release of nicotinamide at the basolateral surface
   Nicotinamide [cytosol] → Nicotinamide [extracellular space]
   Evidence: PMID 21749321
   Note: diffusion process. Hypothetically created. Nothing much is known about nicain exit from the enterocytes.

2005. NO transport (diffusion)
   Nitric oxide [extracellular space] ⇌ Nitric oxide [cytosol]
   Note: IT (06-16-04)

2006. NODe
   Nitric oxide [cytosol] ⇌ Nitric oxide [extracellular space]

2007. Norepinephrine reversible transport in via sodium symport (1:2)
   2 Sodium [extracellular space] + Norepinephrine [extracellular space] ⇌ 2 Sodium [cytosol] + Norepinephrine [cytosol]
   Genes: (SLC6A2) or (SLC6A3)
   Evidence: PMID 12719981

2008. Norepinephrine uniport
   Norepinephrine [extracellular space] ⇌ Norepinephrine [cytosol]
   Genes: (SLC22A3) or (SLC22A2) or (SLC22A2) or (SLC22A1)
   Evidence: PMID 12883891
   Note: SAB electrogenic, Na indepdendent & rev NJ

2009. Noradrenaline secretion via secretory vesicle (ATP driven)
   Water [cytosol] + ATP [cytosol] + Norepinephrine [cytosol] → ADP [cytosol] + proton [cytosol] + hydrogenphosphate [cytosol] + Norepinephrine [extracellular space]
   Genes: (SLC18A1) or (SLC18A2)
   Evidence: PMID 12827358, 15383652
   Note: SAB This reaction represents the ATP driven secretion of nrpphr from the cell.  It leaves out the vesicle because that is not a compartment.  ATP:H ratio is assumed as 1:3 for vacuolar ATPase and substrate:h ratio is 1:2.  This gives a 3:2 ratio for substrate:ATP

2010. Octanoate transport via diffusion
   octanoate (n-C8:0) [extracellular space] ⇌ octanoate (n-C8:0) [cytosol]

2011. transport of octanoate (?octanoic acid, caprylate) (extracellular)
   octanoate (n-C8:0) [cytosol] ⇌ octanoate (n-C8:0) [extracellular space]

2012. phosphatidylglycerol transport, EC 3.1.3.18
   phosphatidylglycerol(1-) [extracellular space] ⇌ phosphatidylglycerol(1-) [cytosol]
   Evidence: PMID 2164460, 6290284

2013. phosphatidylglycerol transport by ABCA3
   Water [cytosol] + ATP [cytosol] + phosphatidylglycerol(1-) [cytosol] → ADP [cytosol] + proton [cytosol] + hydrogenphosphate [cytosol] + phosphatidylglycerol(1-) [extracellular space]
   Genes: ABCA3

2014. Phylloquinone transport
   Water [cytosol] + ATP [cytosol] + phylloquinone [extracellular space] → ADP [cytosol] + proton [cytosol] + hydrogenphosphate [cytosol] + phylloquinone [cytosol]

2015. transport of vit K into lymph
   phylloquinone [cytosol] → phylloquinone [extracellular space]
   Evidence: PMID 18841274
   Note: vit K release into lymph via chylomicrons

2016. D-proline reversible transport via proton symport
   proton [extracellular space] + D-proline [extracellular space] ⇌ proton [cytosol] + D-proline [cytosol]
   Genes: SLC36A1
   Evidence: PMID 11390972, 11959859
   Note: NCD SAB D form

2017. D-proline transport, extracellular
   D-proline [cytosol] ⇌ D-proline [extracellular space]
   Note: added during gap-filling. Diffusion into the blood is assumed.

2018. phosphatidylserine flippase
   Water [cytosol] + ATP [cytosol] + phosphatidylserine [extracellular space] → ADP [cytosol] + proton [cytosol] + hydrogenphosphate [cytosol] + phosphatidylserine [cytosol]
   Genes: (ATP8A1) or (ATP10A)
   Evidence: PMID 10198212, 10856717, 11353404
   Note: See PMID: 10856717 - flippase activity NJ

2019. phosphatidylserine transport, EC 2.7.8.8
   phosphatidylserine [extracellular space] ⇌ phosphatidylserine [cytosol]

2020. phosphatidylserine transport by ABCA1
   Water [cytosol] + ATP [cytosol] + phosphatidylserine [cytosol] → ADP [cytosol] + proton [cytosol] + hydrogenphosphate [cytosol] + phosphatidylserine [extracellular space]
   Genes: ABCA1

2021. RTOTAL transport
   R total [extracellular space] ⇌ R total [cytosol]
   Evidence: PMID 14598172

2022. fatty acid transport via diffusion
   stearidonic acid C18:4, n-3 [extracellular space] ⇌ stearidonic acid C18:4, n-3 [cytosol]
   Evidence: PMID 11788354, 12864740

2023. ATP-binding Cassette (ABC) TCDB:3.A.1.211.1
   Water [cytosol] + ATP [cytosol] + stearidonic acid C18:4, n-3 [cytosol] → ADP [cytosol] + proton [cytosol] + hydrogenphosphate [cytosol] + stearidonic acid C18:4, n-3 [extracellular space]
   Genes: ABCA1
   Evidence: PMID 16858612

2024. triacylglycerol transport
   triglyceride [extracellular space] ⇌ triglyceride [cytosol]

2025. TAGHSTDe
   triglyceride [cytosol] → triglyceride [extracellular space]
   Note: transported in chylomicrons into lymph

2026. thymidine transport in via sodium symport
   Sodium [extracellular space] + Thymidine [extracellular space] → Sodium [cytosol] + Thymidine [cytosol]
   Genes: (SLC28A1) or (SLC28A1) or (SLC28A3)
   Evidence: PMID 12856181

2027. THYMDtr2
   Thymidine [cytosol] ⇌ Thymidine [extracellular space]
   Genes: (SLC29A2) or (SLC29A1)

2028. thymd transport
   Thymidine [extracellular space] → Thymidine [cytosol]
   Genes: (SLC29A2) or (SLC29A1)
   Evidence: PMID 10722669, 12838422, 9693094

2029. thymidine transport in via proton symport reversible
   proton [extracellular space] + Thymidine [extracellular space] ⇌ proton [cytosol] + Thymidine [cytosol]
   Genes: SLC28A3

2030. thymidine transport (1:2 Na/Thymd cotransport)
   2 Sodium [extracellular space] + Thymidine [extracellular space] → 2 Sodium [cytosol] + Thymidine [cytosol]
   Genes: SLC28A3

2031. Thiamine transport in via proton  antiport
   proton [cytosol] + Thiamin [extracellular space] ⇌ proton [extracellular space] + Thiamin [cytosol]
   Genes: (SLC19A3) or (SLC19A2)

2032. thiamine exit from the neterocytes
   Water [cytosol] + ATP [cytosol] + Thiamin [cytosol] → ADP [cytosol] + proton [cytosol] + hydrogenphosphate [cytosol] + Thiamin [extracellular space]
   Evidence: PMID 10964259, 8254515, 12645798
   Note: thiamine exit from the enterocytes, depends on sodium and energy mediated by Na/K ATPase. Thiamine exit is directly coupled to ATP hydrolysis (PMID: 12645798).

2033. tetradecanoate (transport)
   tetradecanoate (n-C14:0) [extracellular space] ⇌ tetradecanoate (n-C14:0) [cytosol]
   Genes: SLC27A2
   Evidence: PMID 10811962, 11161786

2034. ATP-binding Cassette (ABC) TCDB:3.A.1.211.1
   Water [cytosol] + ATP [cytosol] + tetradecanoate (n-C14:0) [cytosol] → ADP [cytosol] + proton [cytosol] + hydrogenphosphate [cytosol] + tetradecanoate (n-C14:0) [extracellular space]
   Genes: ABCA1
   Evidence: PMID 16858612

2035. uptake of uptake of Hexadecanoate by the enterocytes by the enterocytes
   ATP [cytosol] + Coenzyme A [cytosol] + tetradecanoate (n-C14:0) [extracellular space] → AMP [cytosol] + Diphosphate [cytosol] + Tetradecanoyl-CoA (n-C14:0CoA) [cytosol]
   Evidence: PMID 10518211, 20086080, 12856180

2036. Vitamin D3 release
   calciol [cytosol] → calciol [extracellular space]
   Note: I am not sure how vitamin D3 is released from Skin cells based on Vitamins, G.F.M. Ball,2004, Blackwell publishing, 1st ed (book) pg.193 IT

2037. Vitamin D3 uptake
   calciol [extracellular space] → calciol [cytosol]
   Genes: GOT2 or CD36

2038. cholesterol ester transporter
   cholesterol ester [extracellular space] ⇌ cholesterol ester [cytosol]
   Evidence: PMID 12840657

2039. XOLEST2HSTDle
   cholesterol ester [cytosol] → cholesterol ester [extracellular space]
   Note: transported in chylomicrons into lymph

2040. hydrolysis of cholesterol ester by cholesterol esterase, EC 3.1.1.13
   Water + cholesterol ester → proton + cholesterol + R total  (extracellular space)
   Genes: LIPA

2041. uptake of Rtotal by enterocytes
   ATP [cytosol] + Coenzyme A [cytosol] + R total [extracellular space] → AMP [cytosol] + Diphosphate [cytosol] + R total Coenzyme A [cytosol]
   Genes: SLC27A4
   Evidence: PMID 10518211, 20086080, 12856180
   Note: major intestinal fatty acid transport protein, may also act in co-ordination with acyl co-A synthetase. The transport is ATP driven, further the transporter itself has fatty acid activating enzymic properties (PMID: 12856180).

2042. Active transport
   Spermidine [cytosol] ⇌ Spermidine [extracellular space]
   Evidence: PMID 1526979

2043. SPMTDe
   Spermidine [extracellular space] ⇌ Spermidine [cytosol]

2044. Zinc (Zn2+)-Iron (Fe2+) Permease (ZIP), TCDB:2.A.55.2.3
   proton [extracellular space] + Zinc [extracellular space] → proton [cytosol] + Zinc [cytosol]
   Genes: SLC11A1
   Evidence: PMID 14530970

2045. Cation Diffusion Facilitator (CDF) TCDB:2.A.4.2.3
   Zinc [cytosol] → Zinc [extracellular space]
   Genes: SLC30A1
   Evidence: PMID 12748859

2046. Proposed Fatty Acid Transporter (FAT) TCDB:4.C.1.1.5
   1-docosapentenoylglycerophosphocholine (delta 4, 7, 10, 13, 16), SN1-LPC (22:5)-w6 [extracellular space] → laurate [cytosol]
   Genes: SLC27A2
   Evidence: PMID 11023036, 12739169, 12856180, 12883891, 1554704, 18021224, 4553030, 793184, 8725559, 8781017

2047. transport of laurate by active transport
   Water [cytosol] + ATP [cytosol] + laurate [cytosol] → ADP [cytosol] + proton [cytosol] + hydrogenphosphate [cytosol] + 1-docosapentenoylglycerophosphocholine (delta 4, 7, 10, 13, 16), SN1-LPC (22:5)-w6 [extracellular space]
   Evidence: PMID 23104810
   Note: energy required for efflux of long chain fatty acids. We surmised that E. coli already possesses the ability to secrete FFA via native drug efflux pumps or other transport machinery and sought to identify the genes responsible in this study such that they could be overexpressed to allow improved production of FFA.

2048. release of B12 by simple diffusion
   Adenosylcobalamin [cytosol] → Adenosylcobalamin [extracellular space]
   Note: binds to transcobalamin II within the enterocyte before relase into the portal blood.

2049. transport of Adenosylcobalamin into the intestine
   Adenosylcobalamin [extracellular space] → Adenosylcobalamin [cytosol]
   Genes: CBLIF and CUBN and AMN
   Note: Cobalamin binds intrinsic factor and then the complex binds cubilin and amnionless (that serve as anchors for the receptor). Even though megalin (MAG) and receptor-associated protein (RAP) can interact with CUB, the precise role if any, of these proteins in CUB-mediated absorption of IF-Cbl has not been determined (PMCID: PMC2809139). absorption of cobalamin can also occur by simple diffusion along the entire small intestine, this accounts for 1-3% of the dieatry vitamin, however significant role under pharmacological doses (G.F.M. Ball (2006) Vitamins their role in the human body, Blackwell p

2050. transport of Glycylproline by the apical PEPT1 amino acid transporters across the brush border cells of the enterocytes of the intestine and renal cells
   proton [extracellular space] + Glycylproline [extracellular space] → proton [cytosol] + Glycylproline [cytosol]
   Genes: SLC15A1
   Evidence: PMID 7858848, 14965252, 14977407, 10330047
   Note: PEPT1 appears to transport all di- and tri- peptides across the brush border of the intestinal cells (Sareen S. Gropper, Jack L. Smith, James L. Groff (2009) Advanced nutrition and human metabolism, Wadsworth cengage learning, 5th edition, page 193). PEPT1 is expressed highly in intestinal cells where as PEPT2 is localized to renal cells (PMID: 10330047).

2051. reversible transport of glycylproline for uptake and release into organs
   Glycylproline [cytosol] ⇌ Glycylproline [extracellular space]
   Evidence: PMID 24870542
   Note: curation of Harvey. Addition of new rxns to Recon for enabling accurate whole-body physiology. Genes/proteins for the metabolic reactions occurance in the respective organ come from Human proteome data by Kim et al. Corresponding metabolites needed to be mentioned with transport reactions.

2052. transport of Leucylleucine by the apical PEPT1 amino acid transporters across the brush border cells of the enterocytes of the intestine and renal cells
   proton [extracellular space] + Leucylleucine [extracellular space] → proton [cytosol] + Leucylleucine [cytosol]
   Genes: SLC15A1
   Evidence: PMID 7858848, 14965252, 14977407, 10330047
   Note: PEPT1 appears to transport all di- and tri- peptides across the brush border of the intestinal cells (Sareen S. Gropper, Jack L. Smith, James L. Groff (2009) Advanced nutrition and human metabolism, Wadsworth cengage learning, 5th edition, page 193). PEPT1 is expressed highly in intestinal cells where as PEPT2 is localized to renal cells (PMID: 10330047).

2053. reversible transport of Leucylleucine for uptake and release into organs
   Leucylleucine [cytosol] ⇌ Leucylleucine [extracellular space]
   Evidence: PMID 24870542
   Note: curation of Harvey. Addition of new rxns to Recon for enabling accurate whole-body physiology. Genes/proteins for the metabolic reactions occurance in the respective organ come from Human proteome data by Kim et al. Corresponding metabolites needed to be mentioned with transport reactions.

2054. transport of Prolylglycine by the apical PEPT1 amino acid transporters across the brush border cells of the enterocytes of the intestine and renal cells
   proton [extracellular space] + L-Prolinylglycine [extracellular space] → proton [cytosol] + L-Prolinylglycine [cytosol]
   Genes: SLC15A1
   Evidence: PMID 7858848, 14965252, 14977407, 10330047
   Note: PEPT1 appears to transport all di- and tri- peptides across the brush border of the intestinal cells (Sareen S. Gropper, Jack L. Smith, James L. Groff (2009) Advanced nutrition and human metabolism, Wadsworth cengage learning, 5th edition, page 193). PEPT1 is expressed highly in intestinal cells where as PEPT2 is localized to renal cells (PMID: 10330047).

2055. reversible transport of prolylglycine for uptake and release into organs
   L-Prolinylglycine [cytosol] ⇌ L-Prolinylglycine [extracellular space]
   Evidence: PMID 24870542
   Note: curation of Harvey. Addition of new rxns to Recon for enabling accurate whole-body physiology. Genes/proteins for the metabolic reactions occurance in the respective organ come from Human proteome data by Kim et al. Corresponding metabolites needed to be mentioned with transport reactions.

2056. diffusion of sorbitol into the enterocytes
   D-glucitol [extracellular space] → D-glucitol [cytosol]
   Evidence: PMID 20522896

2057. D-sorbitol transport, extracellular
   D-glucitol [cytosol] ⇌ D-glucitol [extracellular space]
   Note: added during gap-filling. Diffusion into the blood is assumed.

2058. efflux of alpha-Tocopherol into the lyphatics in chylomicrons
   Water [cytosol] + ATP [cytosol] + (+)-alpha-tocopherol [cytosol] → ADP [cytosol] + proton [cytosol] + hydrogenphosphate [cytosol] + (+)-alpha-tocopherol [extracellular space]
   Genes: ABCA1
   Evidence: PMID 15213020, 17320165
   Note: ATP binding cassete required for efflux of the vitamin E into the lymph form the enterocytes.

2059. vitamin E transport by SCARB1
   (+)-alpha-tocopherol [extracellular space] → (+)-alpha-tocopherol [cytosol]
   Genes: (SCARB1) and (NPC1L1)

2060. release of heme into the blood
   Protoheme [cytosol] → Protoheme [extracellular space]
   Genes: (SLC46A1) or (FLVCR1)
   Evidence: PMID 16865768
   Note: feline leukemia virus subgroup receptor c is responsible for heme transport into the protal blood.

2061. heme transport
   Protoheme [extracellular space] → Protoheme [cytosol]
   Genes: SLC46A1 or LRP1

2062. heme transport by ABCG2
   Water [cytosol] + ATP [cytosol] + Protoheme [cytosol] → ADP [cytosol] + proton [cytosol] + hydrogenphosphate [cytosol] + Protoheme [extracellular space]
   Genes: ABCG2

2063. vitamin transport by ABCA4
   Water [cytosol] + ATP [cytosol] + All-trans-Retinal [extracellular space] → ADP [cytosol] + proton [cytosol] + hydrogenphosphate [cytosol] + All-trans-Retinal [cytosol]
   Genes: ABCA4

2064. reversible transport of retinal for uptake and release into organs
   All-trans-Retinal [cytosol] ⇌ All-trans-Retinal [extracellular space]
   Evidence: PMID 24870542
   Note: curation of Harvey. Addition of new rxns to Recon for enabling accurate whole-body physiology. Genes/proteins for the metabolic reactions occurance in the respective organ come from Human proteome data by Kim et al. Corresponding metabolites needed to be mentioned with transport reactions.

2065. p-cresol sulfate secretion into blood
   1-pentadecanoylglycerophosphoethanolamine (C15:0 PE) [cytosol] → 1-oleoylglycerophosphoethanolamine (delta 9) [extracellular space]
   Evidence: PMID 21343587
   Note: AH: p-cresol sulfate produced in the liver is secreted into the blood and circulated.

2066. p-cresol sulfate uptake into the kidney
   1-oleoylglycerophosphoethanolamine (delta 9) [extracellular space] → 1-pentadecanoylglycerophosphoethanolamine (C15:0 PE) [cytosol]
   Evidence: PMID 21343587
   Note: AH: p-cresol sulfate circulating in blood is transported in the kidney, where it causes uraemic toxicity.

2067. 3-hydroxycinnamic acid uptake
   1-palmitoylglycerophosphoethanolamine [extracellular space] → 1-stearoylglycerophosphoethanolamine [cytosol]
   Evidence: PMID 12904817
   Note: AH: 3-hydroxycinnamic acid (coumaric acid) produced by gut bacteria is absorbed in the gut and excrted in urine.

2068. 3-hydroxycinanmic acid secretion
   1-stearoylglycerophosphoethanolamine [cytosol] → 1-palmitoylglycerophosphoethanolamine [extracellular space]
   Evidence: PMID 12904817
   Note: AH: 3-hydroxycinnamic acid (coumaric acid) produced by gut bacteria is absorbed in the gut and excreted in urine.

2069. 3-hydroxyphenylpropionic acid uptake
   Palmitoylethanolamide [extracellular space] → saccrp_L [cytosol]
   Evidence: PMID 12904817, 12663291
   Note: AH: 3-hydroxyphenylpropionic acid (3-HPPA) produced by gut bacteria is absorbed in the gut and excreted in urine.

2070. 3-hydroxyphenylpropionic acid secretion
   saccrp_L [cytosol] → Palmitoylethanolamide [extracellular space]
   Evidence: PMID 12904817, 12663291
   Note: AH: 3-hydroxyphenylpropionic acid (3-HPPA) produced by gut bacteria is absorbed in the gut and excreted in urine.

Boundary reactions, extracellular space, both ways: C04805.

Subsystem: Transport, extracellular